Path2Models BMID000000140623: Nitrogen metabolism
Organism: Ruegeria pomeroyi (strain ATCC 700808 / DSM 15171 / DSS-3)
17 reactions and 21 genes.
The model assigns no subsystems; reactions are grouped by the KEGG pathway of their KEGG reaction, so a group may be only a fragment of its pathway. Arrows are two-way because the pipeline did not curate directions.

1. L-Glutamate:ammonia ligase (ADP-forming) (MNXR32767_i), EC 6.3.1.2
   H(+) + L-glutamine zwitterion + ADP + phosphate <=> NH4(+) + ATP + L-glutamate  (intracellular)
   Genes: SPO0765 or SPO1300 or SPO1302 or SPO1573 or SPO1825 or SPO2295 or SPO2607

2. L-Glutamate:NADP+ oxidoreductase (transaminating) (MNXR31609_i), EC 1.4.1.13
   H(+) + 2-oxoglutarate + L-glutamine zwitterion + NADPH <=> NADP(+) + 2 L-glutamate  (intracellular)
   Genes: SPO1776 or SPO3768 or SPO3770 or SPO1264 or SPO1743

3. L-glutamate:NAD+ oxidoreductase (transaminating) (MNXR31608_i), EC 1.4.1.14
   H(+) + NADH(2-) + 2-oxoglutarate + L-glutamine zwitterion <=> NAD(+) + 2 L-glutamate  (intracellular)
   Genes: SPO1776 or SPO3768 or SPO3770 or SPO1264 or SPO1743

4. L-glutamate:NAD+ oxidoreductase (deaminating) (MNXR32818_i), EC 1.4.1.2, 1.4.1.3, 1.4.1.4
   H2O + NAD(+) + L-glutamate <=> H(+) + NADH(2-) + NH4(+) + 2-oxoglutarate  (intracellular)
   Genes: SPO1743 or SPO1264 or SPO1776 or SPO3768 or SPO3770

5. L-Glutamate:NADP+ oxidoreductase (deaminating) (MNXR33333_i), EC 1.4.1.13, 1.4.1.2, 1.4.1.3, 1.4.1.4
   H2O + NADP(+) + L-glutamate <=> H(+) + NH4(+) + 2-oxoglutarate + NADPH  (intracellular)
   Genes: SPO1743 or SPO1264 or SPO1776 or SPO3768 or SPO3770

6. ammonia:NAD+ oxidoreductase (MNXR7368_i), EC 1.7.1.10, 1.7.99.1
   2 H(+) + NADH(2-) + hydroxylamine <=> NH4(+) + H2O + NAD(+)  (intracellular)
   Genes: SPOA0220 or SPOA0228

7. nitrous-oxide:NAD+ oxidoreductase (MNXR3817_i), EC 1.7.1.14, 1.7.2.5, 1.7.99.7
   H2O + dinitrogen oxide + NAD(+) <=> H(+) + NADH(2-) + 2 nitric oxide  (intracellular)
   Genes: SPOA0216 or SPOA0217

8. nitric-oxide:ferricytochrome-c oxidoreductase (MNXR14661_i), EC 1.7.2.1
   H2O + nitric oxide + ferricytochrome c <=> H(+) + nitrite + ferrocytochrome c  (intracellular)
   Genes: SPOA0220 or SPOA0228

9. hydroxylamine:ferricytochrome-c oxidoreductase (MNXR61412_i), EC 1.7.2.6
   H2O + 2 ferricytochrome c + hydroxylamine <=> 5 H(+) + nitrite + 2 ferrocytochrome c  (intracellular)
   Genes: SPOA0201

10. nitrogen:ferricytochrome-c oxidoreductase (N2O-forming) (MNXR59403_i), EC 1.7.2.4
   H2O + 2 ferricytochrome c + dinitrogen <=> 2 H(+) + 2 ferrocytochrome c + dinitrogen oxide  (intracellular)
   Genes: SPOA0050

11. nitrous-oxide:ferricytochrome-c oxidoreductase (MNXR14561_i), EC 1.7.2.5
   H2O + 2 ferricytochrome c + dinitrogen oxide <=> 2 H(+) + 2 nitric oxide + 2 ferrocytochrome c  (intracellular)
   Genes: SPOA0216 or SPOA0217

12. nitric-oxide:oxidized azurin oxidoreductase (MNXR59187_i), EC 1.7.2.1
   H2O + nitric oxide + an oxidized azurin <=> H(+) + nitrite + a reduced azurin  (intracellular)
   Genes: SPOA0220 or SPOA0228

13. ethylnitronate:oxygen 2-oxidoreductase (nitrite-forming) (MNXR59104_i), EC 1.13.12.16
   H(+) + nitrite + H2O + flavin mononucleotide + acetaldehyde <=> FMNH2 + nitroethane + dioxygen  (intracellular)
   Genes: SPO1964 or SPOA0325

14. nitrous-oxide:NADP+ oxidoreductase (MNXR9366_i), EC 1.7.1.14, 1.7.2.5
   H2O + NADP(+) + dinitrogen oxide <=> H(+) + 2 nitric oxide + NADPH  (intracellular)
   Genes: SPOA0216 or SPOA0217

15. R09808 (MNXR19022_i), EC 1.7.1.14
   dinitrogen oxide + dinitrogen <=> hydrogen azide + nitric oxide  (intracellular)
   Genes: SPOA0216 or SPOA0217

16. R09809 (MNXR19023_i), EC 1.7.1.14
   H2O + dinitrogen oxide <=> NH4(+) + nitric oxide  (intracellular)
   Genes: SPOA0216 or SPOA0217

17. carbonate hydro-lyase (carbon-dioxide-forming) (MNXR2856_i), EC 1.6.5.4, 4.2.1.1
   H(+) + bicarbonate <=> CO(2) + H2O  (intracellular)
   Genes: SPO3715